One subsystem of TparvaMuguga (maureencarey/paradigm), a genome-scale metabolic model of an organism or community that the file does not name: 6 reactions and 4 genes.
The model file names no subsystems; reactions are grouped by the subsystem or pathway that their identifiers have in BiGG, VMH, KEGG or MetaCyc, so a group may be only a fragment of its pathway.

1. Dihydrolipoamide dehydrogenase
   Dihydrolipoyl carrier protein LarG + NAD+ => H+ + Lipoyl carrier protein LarG + NADH  (cytoplasm)
   Genes: TP03_0227-t26_1-p1
   MetaNetX MNXR101133

2. 2-Oxobutanoate dehydrogenase, cytosolic
   2-Oxobutanoate + CoA + NAD+ => CO2 + NADH + Propanoyl-CoA  (cytoplasm)
   Genes: (TP01_0956-t26_1-p1 and TP03_0227-t26_1-p1 and TP04_0457-t26_1-p1) or (TP01_0956-t26_1-p1 and TP04_0457-t26_1-p1)
   Rhea 33223, 33225; MetaNetX MNXR102133

3. Glycine-cleavage complex, EC 1.4.4.2
   Glycine + H+ + Lipoylprotein => S Aminomethyldihydrolipoylprotein + CO2  (cytoplasm)
   KEGG R03425; MetaNetX MNXR100067

4. Glycolate dehydrogenase
   Oxidized ferredoxin + Glycolate => Reduced ferredoxin + Glyoxylate  (cytoplasm)
   Genes: TP01_0173-t26_1-p1
   MetaNetX MNXR100075

5. Glycine cleavage complex  lipoamide   mitochondrial, EC 1.4.4.2
   Glycine + H+ + Lipoamide => S aminomethyldihydrolipoamide + CO2  (cytoplasm)
   Genes: TP03_0227-t26_1-p1
   MetaNetX MNXR100065

6. GCC2, EC 2.1.2.10
   S aminomethyldihydrolipoamide + 5,6,7,8-Tetrahydrofolate => Dihydrolipoamide + 5,10-Methylenetetrahydrofolate + Ammonium  (cytoplasm)
   MetaNetX MNXR100064

Genes: TP03_0227-t26_1-p1, TP01_0956-t26_1-p1, TP04_0457-t26_1-p1, TP01_0173-t26_1-p1

Subsystem: Glycine, serine and threonine metabolism